Path2Models BMID000000141669: Butirosin and neomycin biosynthesis
Organism: Geobacillus thermoglucosidasius (strain C56-YS93)
3 reactions and 7 genes.
The model assigns no subsystems; reactions are grouped by the KEGG pathway of their KEGG reaction, so a group may be only a fragment of its pathway. Arrows are two-way because the pipeline did not curate directions.

- H(+) + beta-D-glucose 6-phosphate(2-) + ADP ⇌ ATP + D-glucopyranose in the intracellular. ATP:D-glucose 6-phosphotransferase (EC 2.7.1.1, 2.7.1.2), encoded by Geoth_1233.
- 2 H(+) + flavin mononucleotide + NADPH ⇌ FMNH2 + NADP(+) in the intracellular. FMNH2:NADP+ oxidoreductase (EC 1.5.1.-, 1.5.1.29, 1.5.1.38, 1.5.1.39), encoded by Geoth_0262 or Geoth_0956 or Geoth_2597 or MetaCyc_GHH3_281_MONOMER or MetaCyc_GHH3_991_MONOMER or MetaCyc_GHH3_2645_MONOMER.
- 2 H(+) + NADH(2-) + flavin mononucleotide ⇌ FMNH2 + NAD(+) in the intracellular. FMNH2:NAD+ oxidoreductase (EC 1.5.1.-, 1.5.1.29, 1.5.1.39, 1.5.1.41, 1.5.1.42), encoded by Geoth_0262 or Geoth_0956 or Geoth_2597.